One subsystem of azospira_genomic (mishakula-group/community_sampling), a genome-scale metabolic model of an organism or community that the file does not name: 3 reactions and 1 gene.
The model file names no subsystems; reactions are grouped by the subsystem or pathway that their identifiers have in BiGG, VMH, KEGG or MetaCyc, so a group may be only a fragment of its pathway.

reaction | equation | compartment | EC | gene rule | PMID
Deoxyguanosine:orthophosphate ribosyltransferase | Phosphate0 [oryzae_c] + Deoxyguanosine0 [oryzae_c] + 0.01 oryzae_PUNP4_oryzae_c upper bound [fraction_reaction] <-> Guanine0 [oryzae_c] + deoxyribose-1-phosphate0 [oryzae_c] + 0.01 oryzae_PUNP4_oryzae_c lower bound [fraction_reaction] | several | 2.4.2.1 | oryzae_NC_016616_1_2683245_2683955 | -
deoxyuridine:orthophosphate 2-deoxy-D-ribosyltransferase | Phosphate0 [oryzae_c] + Deoxyuridine0 [oryzae_c] + 0.01 oryzae_DURIPP_oryzae_c upper bound [fraction_reaction] <-> Uracil0 [oryzae_c] + deoxyribose-1-phosphate0 [oryzae_c] + 0.01 oryzae_DURIPP_oryzae_c lower bound [fraction_reaction] | several | 2.4.2.1 | oryzae_NC_016616_1_2683245_2683955 | -
Deoxyinosine:orthophosphate ribosyltransferase | Phosphate0 [oryzae_c] + Deoxyinosine0 [oryzae_c] + 0.01 oryzae_PUNP6_oryzae_c upper bound [fraction_reaction] <-> HYXN0 [oryzae_c] + deoxyribose-1-phosphate0 [oryzae_c] + 0.01 oryzae_PUNP6_oryzae_c lower bound [fraction_reaction] | several | 2.4.2.1 | oryzae_NC_016616_1_2683245_2683955 | -

Subsystem: pyrimidine deoxyribonucleosides degradation